One subsystem of SRR9220670.asm1 (Gibbons-Lab/2021_microbiome_course_data), a genome-scale metabolic model of an organism or community that the file does not name: 4 reactions and 5 genes.
The model file names no subsystems; reactions are grouped by the subsystem or pathway that their identifiers have in BiGG, VMH, KEGG or MetaCyc, so a group may be only a fragment of its pathway.

reaction | equation | compartment | EC | gene rule | PMID
Dihydrodipicolinate reductase (NADH) reversible | 2,3-Dihydrodipicolinate + H+ + NADH -> NAD+ + 2,3,4,5-Tetrahydrodipicolinate | cytosol | 1.3.1.26 | k141_51_37 | -
L-2,3,4,5-tetrahydrodipicolinate N2-acetyltransferase | Acetyl-CoA + H2O + 2,3,4,5-Tetrahydrodipicolinate <-> CoA + N-Acetyl-L-2-amino-6-oxopimelate | cytosol | 2.3.1.-, 2.3.1.89 | k141_51_38 | -
E N-acetyl-L,L-diaminopimelate aminotransferase | L-Glutamate + N-Acetyl-L-2-amino-6-oxopimelate <-> 2-Oxoglutarate + N6-Acetyl-LL-2,6-diaminoheptanedioate | cytosol | 2.6.1.- | k141_33_14 | -
N-acetyl-L,L-diaminopimelate deacetylase | H2O + N6-Acetyl-LL-2,6-diaminoheptanedioate <-> LL-2,6-Diaminoheptanedioate + Acetate | cytosol | 3.5.1.47 | k141_43_83 or k141_51_35 | -

Genes: k141_33_14, k141_43_83, k141_51_35, k141_51_37, k141_51_38

Subsystem: Lysine biosynthesis